One subsystem of blankName (saezlab/metabo-usecases), a genome-scale metabolic model of an organism or community that the file does not name: 4154 reactions and 556 genes (part 13 of 19).

2689. MAR06481
   13-carboxy-alpha-tocopherol [cytosol] → 13-carboxy-alpha-tocopherol [mitochondria]

2690. MAR07257
   dolichyl-phosphate [endoplasmic reticulum] → dolichyl-phosphate [cytosol]

2691. MAR07272
   dolichyl-phosphate-D-mannose [cytosol] → dolichyl-phosphate-D-mannose [endoplasmic reticulum]

2692. MAR07273
   G00006 [cytosol] → G00006 [endoplasmic reticulum]

2693. MAR07766
   SAM [cytosol] ⇌ SAM [endoplasmic reticulum]

2694. MAR07768
   SAH [cytosol] ⇌ SAH [endoplasmic reticulum]

2695. MAR07772
   NAD+ [endoplasmic reticulum] → NAD+ [cytosol]

2696. MAR07776
   NADH [cytosol] → NADH [endoplasmic reticulum]

2697. MAR07778
   NADP+ [endoplasmic reticulum] → NADP+ [cytosol]

2698. MAR07780
   NADPH [cytosol] → NADPH [endoplasmic reticulum]

2699. MAR07784
   AMP [cytosol] ⇌ AMP [endoplasmic reticulum]

2700. MAR07789
   FADH2 [cytosol] → FADH2 [endoplasmic reticulum]

2701. MAR07791
   FAD [endoplasmic reticulum] → FAD [cytosol]

2702. MAR07929
   11-deoxycortisol [cytosol] ⇌ 11-deoxycortisol [endoplasmic reticulum]

2703. MAR07933
   11-deoxycorticosterone [cytosol] ⇌ 11-deoxycorticosterone [endoplasmic reticulum]

2704. MAR07947
   pregnenolone sulfate [cytosol] ⇌ pregnenolone sulfate [endoplasmic reticulum]

2705. MAR07953
   dehydroepiandrosterone [cytosol] ⇌ dehydroepiandrosterone [endoplasmic reticulum]

2706. MAR07956
   testosterone [cytosol] ⇌ testosterone [endoplasmic reticulum]

2707. MAR07960
   6beta-hydroxytestosterone [cytosol] ⇌ 6beta-hydroxytestosterone [endoplasmic reticulum]

2708. MAR07963
   estrone-glucuronide [cytosol] ⇌ estrone-glucuronide [endoplasmic reticulum]

2709. MAR07966
   androsterone-glucuronide [cytosol] ⇌ androsterone-glucuronide [endoplasmic reticulum]

2710. MAR07969
   estradiol-17beta [cytosol] ⇌ estradiol-17beta [endoplasmic reticulum]

2711. MAR07981
   etiocholan-3alpha-ol-17-one 3-glucuronide [cytosol] ⇌ etiocholan-3alpha-ol-17-one 3-glucuronide [endoplasmic reticulum]

2712. MAR07983
   estriol [cytosol] ⇌ estriol [endoplasmic reticulum]

2713. MAR07985
   16-glucuronide-estriol [cytosol] ⇌ 16-glucuronide-estriol [endoplasmic reticulum]

2714. MAR07988
   5-alpha-dihydrotestosterone [cytosol] ⇌ 5-alpha-dihydrotestosterone [endoplasmic reticulum]

2715. MAR07989
   5alpha-dihydrotestosterone-glucuronide [cytosol] ⇌ 5alpha-dihydrotestosterone-glucuronide [endoplasmic reticulum]

2716. MAR08030
   N6,N6,N6-trimethyl-L-lysine [endoplasmic reticulum] → N6,N6,N6-trimethyl-L-lysine [cytosol]

2717. Transport of N6, N6, N6-Trimethyl-L-Lysine, Diffusion
   N6,N6,N6-trimethyl-L-lysine [cytosol] ⇌ N6,N6,N6-trimethyl-L-lysine [extracellular]

2718. MAR08058
   ebastine [cytosol] ⇌ ebastine [endoplasmic reticulum]

2719. MAR08060
   hydroxylated-ebastine [cytosol] ⇌ hydroxylated-ebastine [endoplasmic reticulum]

2720. MAR08234
   sphingosine-1-phosphate [cytosol] ⇌ sphingosine-1-phosphate [endoplasmic reticulum]

2721. MAR08236
   sphingosine [cytosol] ⇌ sphingosine [endoplasmic reticulum]

2722. MAR08239
   sphinganine-1-phosphate [cytosol] ⇌ sphinganine-1-phosphate [endoplasmic reticulum]

2723. MAR08347
   L-gulono-1,4-lactone [cytosol] → L-gulono-1,4-lactone [endoplasmic reticulum]

2724. MAR08350
   D-glucurono-6,3-lactone [cytosol] ⇌ D-glucurono-6,3-lactone [endoplasmic reticulum]

2725. MAR08351
   L-gulonate [endoplasmic reticulum] → L-gulonate [cytosol]

2726. MAR08358
   acetaldehyde [cytosol] ⇌ acetaldehyde [endoplasmic reticulum]

2727. MAR08382
   glucosaminyl-acylphosphatidylinositol [cytosol] → glucosaminyl-acylphosphatidylinositol [endoplasmic reticulum]

2728. MAR08594
   androsterone [cytosol] ⇌ androsterone [endoplasmic reticulum]

2729. MAR08651
   carbamoyl-phosphate [cytosol] + Pi [cytosol] + PPi [cytosol] ⇌ carbamoyl-phosphate [endoplasmic reticulum] + Pi [endoplasmic reticulum] + PPi [endoplasmic reticulum]

2730. MAR08681
   corticosterone [cytosol] ⇌ corticosterone [endoplasmic reticulum]

2731. MAR08715
   retinoyl-glucuronide [endoplasmic reticulum] → retinoyl-glucuronide [cytosol]

2732. MAR08714
   retinoyl-glucuronide [cytosol] → retinoyl-glucuronide [extracellular]

2733. MAR08716
   13-cis-retinoate [cytosol] → 13-cis-retinoate [endoplasmic reticulum]

2734. MAR08719
   13-cis-retinoyl-glucuronide [endoplasmic reticulum] → 13-cis-retinoyl-glucuronide [cytosol]

2735. MAR08718
   13-cis-retinoyl-glucuronide [cytosol] → 13-cis-retinoyl-glucuronide [extracellular]

2736. MAR08851
   testosterone glucuronide [cytosol] ⇌ testosterone glucuronide [endoplasmic reticulum]

2737. MAR08855
   thromboxane A2 [cytosol] ⇌ thromboxane A2 [endoplasmic reticulum]

2738. MAR08906
   4-hydroxy-17beta-estradiol [cytosol] ⇌ 4-hydroxy-17beta-estradiol [endoplasmic reticulum]

2739. MAR08919
   mannose [endoplasmic reticulum] → mannose [cytosol]

2740. MAR08921
   methanol [cytosol] ⇌ methanol [endoplasmic reticulum]

2741. MAR09625
   1,2-diacylglycerol-LD-PE pool [endoplasmic reticulum] → 1,2-diacylglycerol-LD-PE pool [cytosol]

2742. MAR09627
   LacCer pool [endoplasmic reticulum] ⇌ LacCer pool [cytosol]

2743. MAR09640
   LacCer pool [cytosol] ⇌ LacCer pool [extracellular]

2744. MAR08202
   LacCer pool [cytosol] ⇌ LacCer pool [lysosome]

2745. MAR08145
   LacCer pool [cytosol] ⇌ LacCer pool [Golgi apparatus]

2746. MAR09628
   GSSG [endoplasmic reticulum] ⇌ GSSG [cytosol]

2747. Oxidized Glutathione Irreversible Active Transport (Rbc)
   ATP [cytosol] + GSSG [cytosol] + H2O [cytosol] → ADP [cytosol] + GSSG [extracellular] + H+ [cytosol] + Pi [cytosol]
   Evidence: PMID 21749716

2748. MAR09629
   gpi_sig [endoplasmic reticulum] ⇌ gpi_sig [cytosol]

2749. MAR09635
   gpi_sig [cytosol] ⇌ gpi_sig [extracellular]

2750. MAR09630
   m3gacpail_prot heparan sulfate [endoplasmic reticulum] ⇌ m3gacpail_prot heparan sulfate [cytosol]

2751. MAR09658
   m3gacpail_prot heparan sulfate [cytosol] ⇌ m3gacpail_prot heparan sulfate [extracellular]

2752. MAR09631
   mem2emgacpail_prot heparan sulfate [endoplasmic reticulum] ⇌ mem2emgacpail_prot heparan sulfate [cytosol]

2753. MAR09663
   mem2emgacpail_prot heparan sulfate [cytosol] ⇌ mem2emgacpail_prot heparan sulfate [extracellular]

2754. MAR09632
   dem2emgacpail_prot heparan sulfate [endoplasmic reticulum] ⇌ dem2emgacpail_prot heparan sulfate [cytosol]

2755. MAR09654
   dem2emgacpail_prot heparan sulfate [cytosol] ⇌ dem2emgacpail_prot heparan sulfate [extracellular]

2756. MAR09633
   dgpi_prot heparan sulfate [endoplasmic reticulum] ⇌ dgpi_prot heparan sulfate [cytosol]

2757. MAR09653
   dgpi_prot heparan sulfate [cytosol] ⇌ dgpi_prot heparan sulfate [extracellular]

2758. MAR09634
   ethanolamine-phosphate [endoplasmic reticulum] ⇌ ethanolamine-phosphate [cytosol]

2759. Transport of Ethanolamine Phosphate
   ethanolamine-phosphate [extracellular] ⇌ ethanolamine-phosphate [cytosol]

2760. MAR09716
   deoxycholoyl-CoA [endoplasmic reticulum] ⇌ deoxycholoyl-CoA [cytosol]

2761. MAR01836
   deoxycholoyl-CoA [cytosol] ⇌ deoxycholoyl-CoA [peroxisome]

2762. MAR09724
   phosphatidate-LD-PC pool [endoplasmic reticulum] → phosphatidate-LD-PC pool [cytosol]

2763. MAR09732
   glycophosphatidylinositol-(GPI)-anchored-protein-precursor [endoplasmic reticulum] ⇌ glycophosphatidylinositol-(GPI)-anchored-protein-precursor [cytosol]

2764. MAR09731
   glycophosphatidylinositol-(GPI)-anchored-protein-precursor [cytosol] ⇌ glycophosphatidylinositol-(GPI)-anchored-protein-precursor [extracellular]

2765. 10-Formyltetrahydrofolate Mitochondrial Transport via Diffusion
   10-formyl-THF [cytosol] ⇌ 10-formyl-THF [mitochondria]
   Evidence: PMID 11375437

2766. 5-Hydroxy-L-Tryptophan Secretion via Secretory Vesicle (ATP Driven), EC 1.13.11.52
   5-hydroxy-L-tryptophan [cytosol] + ATP [cytosol] + H2O [cytosol] → 5-hydroxy-L-tryptophan [extracellular] + ADP [cytosol] + H+ [cytosol] + Pi [cytosol]
   Genes: Slc18a1 or Slc18a2
   Evidence: PMID 12827358, 15383652

2767. Cholesterol Precursor Intracellular Transport
   provitamin D3 [endoplasmic reticulum] ⇌ provitamin D3 [cytosol]

2768. Transport of Cholesta-5, 7-Dien-3Beta-Ol, Active Transport, EC 3.1.1.4
   ATP [cytosol] + H2O [cytosol] + provitamin D3 [cytosol] → ADP [cytosol] + H+ [cytosol] + Pi [cytosol] + provitamin D3 [extracellular]

2769. Transport of Cholesta-5, 7-Dien-3Beta-Ol, Diffusion, EC 3.1.1.4
   provitamin D3 [cytosol] ⇌ provitamin D3 [extracellular]

2770. Acetyl Coenzyme A Transport
   acetyl-CoA [cytosol] ⇌ acetyl-CoA [endoplasmic reticulum]
   Genes: Slc33a1

2771. Fatty Acid Intracellular Transport
   (7Z,10Z,13Z,16Z)-docosatetraenoyl-CoA [cytosol] ⇌ (7Z,10Z,13Z,16Z)-docosatetraenoyl-CoA [peroxisome]

2772. Adrenaline Secretion via Secretory Vesicle (ATP Driven)
   adrenaline [cytosol] + ATP [cytosol] + H2O [cytosol] → ADP [cytosol] + adrenaline [extracellular] + H+ [cytosol] + Pi [cytosol]
   Genes: Slc18a1 or Slc18a2
   Evidence: PMID 12827358, 15383652

2773. V-Type ATPase, H+ Transporting, Lysosomal, EC 3.6.3.14
   ATP [cytosol] + H2O [cytosol] → ADP [cytosol] + H+ [lysosome] + Pi [cytosol]
   Genes: ((Atp6v0a4 and Atp6v0b and Atp6v0c and Atp6v0d2 and Atp6v0e) or (Atp6v0a2 and Atp6v0b and Atp6v0c and Atp6v0d2 and Atp6v0e) or (Atp6v0a4 and Atp6v0b and Atp6v0c and Atp6v0d1 and Atp6v0e) or (Atp6v0a1 and Atp6v0b and Atp6v0c and Atp6v0d2 and Atp6v0e) or (Atp6v0a1 and Atp6v0b and Atp6v0c and Atp6v0d1 and Atp6v0e) or (Atp6v0b and Atp6v0c and Atp6v0d1 and Atp6v0e and Tcirg1) or (Atp6v0a2 and Atp6v0b and Atp6v0c and Atp6v0d1 and Atp6v0e) or (Atp6v0b and Atp6v0c and Atp6v0d2 and Atp6v0e and Tcirg1)) and ((Atp6v1a and Atp6v1b2 and Atp6v1c1 and Atp6v1d and Atp6v1e1 and Atp6v1f and Atp6v1g2 and Atp6v1h) or (Atp6v1a and Atp6v1b1 and Atp6v1c1 and Atp6v1d and Atp6v1e1 and Atp6v1f and Atp6v1g3 and Atp6v1h) or (Atp6v1a and Atp6v1b2 and Atp6v1c2 and Atp6v1d and Atp6v1e2 and Atp6v1f and Atp6v1g3 and Atp6v1h) or (Atp6v1a and Atp6v1b1 and Atp6v1c2 and Atp6v1d and Atp6v1e1 and Atp6v1f and Atp6v1g2 and Atp6v1h) or (Atp6v1a and Atp6v1b1 and Atp6v1c2 and Atp6v1d and Atp6v1e2 and Atp6v1f and Atp6v1g2 and Atp6v1h) or (Atp6v1a and Atp6v1b1 and Atp6v1c1 and Atp6v1d and Atp6v1e1 and Atp6v1f and Atp6v1g2 and Atp6v1h) or (Atp6v1a and Atp6v1b2 and Atp6v1c1 and Atp6v1d and Atp6v1e2 and Atp6v1f and Atp6v1g3 and Atp6v1h) or (Atp6v1a and Atp6v1b2 and Atp6v1c1 and Atp6v1d and Atp6v1e1 and Atp6v1f and Atp6v1g3 and Atp6v1h) or (Atp6v1a and Atp6v1b1 and Atp6v1c1 and Atp6v1d and Atp6v1e2 and Atp6v1f and Atp6v1g2 and Atp6v1h) or (Atp6v1a and Atp6v1b1 and Atp6v1c1 and Atp6v1d and Atp6v1e2 and Atp6v1f and Atp6v1g3 and Atp6v1h) or (Atp6v1a and Atp6v1b2 and Atp6v1c2 and Atp6v1d and Atp6v1e1 and Atp6v1f and Atp6v1g3 and Atp6v1h) or (Atp6v1a and Atp6v1b2 and Atp6v1c2 and Atp6v1d and Atp6v1e1 and Atp6v1f and Atp6v1g2 and Atp6v1h) or (Atp6v1a and Atp6v1b1 and Atp6v1c2 and Atp6v1d and Atp6v1e1 and Atp6v1f and Atp6v1g3 and Atp6v1h) or (Atp6v1a and Atp6v1b1 and Atp6v1c2 and Atp6v1d and Atp6v1e2 and Atp6v1f and Atp6v1g3 and Atp6v1h) or (Atp6v1a and Atp6v1b1 and Atp6v1c2 and Atp6v1d and Atp6v1e2 and Atp6v1f and Atp6v1g1 and Atp6v1h) or (Atp6v1a and Atp6v1b1 and Atp6v1c2 and Atp6v1d and Atp6v1e1 and Atp6v1f and Atp6v1g1 and Atp6v1h) or (Atp6v1a and Atp6v1b2 and Atp6v1c2 and Atp6v1d and Atp6v1e1 and Atp6v1f and Atp6v1g1 and Atp6v1h) or (Atp6v1a and Atp6v1b2 and Atp6v1c1 and Atp6v1d and Atp6v1e2 and Atp6v1f and Atp6v1g1 and Atp6v1h) or (Atp6v1a and Atp6v1b1 and Atp6v1c1 and Atp6v1d and Atp6v1e2 and Atp6v1f and Atp6v1g1 and Atp6v1h) or (Atp6v1a and Atp6v1b2 and Atp6v1c2 and Atp6v1d and Atp6v1e2 and Atp6v1f and Atp6v1g1 and Atp6v1h) or (Atp6v1a and Atp6v1b2 and Atp6v1c1 and Atp6v1d and Atp6v1e1 and Atp6v1f and Atp6v1g1 and Atp6v1h) or (Atp6v1a and Atp6v1b1 and Atp6v1c1 and Atp6v1d and Atp6v1e1 and Atp6v1f and Atp6v1g1 and Atp6v1h) or (Atp6v1a and Atp6v1b2 and Atp6v1c1 and Atp6v1d and Atp6v1e2 and Atp6v1f and Atp6v1g2 and Atp6v1h) or (Atp6v1a and Atp6v1b2 and Atp6v1c2 and Atp6v1d and Atp6v1e2 and Atp6v1f and Atp6v1g2 and Atp6v1h))
   Evidence: PMID 10224039, 12628346

2774. Beta-Tocopherol (Vit. E) Transport
   Beta-Tocopherol [extracellular] → Beta-Tocopherol [cytosol]

2775. Benzoate Transport (Diffusion), EC 3.5.1.6
   benzoate [extracellular] ⇌ benzoate [cytosol]

2776. Benzene Transporter, Endoplasmic Reticulum
   benzoate [cytosol] ⇌ benzoate [endoplasmic reticulum]

2777. Intracellular Transport of Benzoate
   benzoate [cytosol] ⇌ benzoate [mitochondria]

2778. Intracellular Transport, EC 1.1.1.197
   CDP-diacylglycerol-LD-PI pool [cytosol] ⇌ CDP-diacylglycerol-LD-PI pool [mitochondria]

2779. Fatty Acid Intracellular Transport
   (7Z,10Z,13Z,16Z,19Z)-docosapentaenoyl-CoA [cytosol] ⇌ (7Z,10Z,13Z,16Z,19Z)-docosapentaenoyl-CoA [peroxisome]

2780. CO2 Nuclear Transport via Diffusion
   CO2 [nucleus] ⇌ CO2 [cytosol]

2781. Crmp Hs Transport, EC 2.7.7.15
   ceramide-1P pool [cytosol] ⇌ ceramide-1P pool [extracellular]
   Evidence: PMID 15585321

2782. Carnitine Transport Peroxisome to Mitochondria
   4,8-dimethylnonanoylcarnitine [peroxisome] ⇌ 4,8-dimethylnonanoylcarnitine [mitochondria]
   Evidence: PMID 12814641, 15464416

2783. Transport of Diacylglycerol, Endoplasmatic Reticulum, EC 3.5.4.4
   1,2-diacylglycerol-LD-TAG pool [endoplasmic reticulum] → 1,2-diacylglycerol-LD-TAG pool [cytosol]

2784. Dihydrofolate Reversible Mitochondrial Transport, EC 2.8.2.2
   dihydrofolate [cytosol] ⇌ dihydrofolate [mitochondria]
   Evidence: PMID 11375437

2785. Lipid, Flip-Flop Intracellular Transport, EC 6.3.2.17
   farnesyl-PP [peroxisome] ⇌ farnesyl-PP [cytosol]
   Evidence: PMID 12840657

2786. Transport of Farnesyl Diphosphate into the Endoplasmic Reticulum
   farnesyl-PP [cytosol] ⇌ farnesyl-PP [endoplasmic reticulum]
   Note: required for cholesterol synthesis in E.R.

2787. Lipid, Flip-Flop Intracellular Transport, EC 6.3.2.17
   farnesyl-PP [peroxisome] ⇌ farnesyl-PP [endoplasmic reticulum]
   Evidence: PMID 12121718, 12840657, 14713247

2788. Blood Group Intracellular Transport
   Ley Glycolipid [extracellular] ⇌ Ley Glycolipid [cytosol]

2789. Blood Group Intracellular Transport
   Ley Glycolipid [Golgi apparatus] ⇌ Ley Glycolipid [cytosol]

2790. Blood Group Intracellular Transport
   Leb Glycolipid [extracellular] ⇌ Leb Glycolipid [cytosol]

2791. Blood Group Intracellular Transport, EC 3.2.1.51
   Leb Glycolipid [Golgi apparatus] ⇌ Leb Glycolipid [cytosol]

2792. Transport of Galactosyl Glucosyl Ceramide, EC 3.2.1.23
   Galactosyl Glucosyl Ceramide [cytosol] ⇌ Galactosyl Glucosyl Ceramide [Golgi apparatus]

2793. Transport of Galactosyl Glucosyl Ceramide, EC 3.2.1.23
   Galactosyl Glucosyl Ceramide [cytosol] ⇌ Galactosyl Glucosyl Ceramide [lysosome]

2794. Transport of Guanosine-5'-Diphosphate, EC 2.1.2.10
   GDP [cytosol] ⇌ GDP [Golgi apparatus]

2795. Secretion of L-Glycerate, EC 1.2.3.5
   (S)-Glycerate [cytosol] → (S)-Glycerate [extracellular]
   Evidence: PMID 9604805

2796. Transport of Trans-Hexadec-2-Enoyl Coenzyme A
   (2E)-hexadecenoyl-CoA [cytosol] ⇌ (2E)-hexadecenoyl-CoA [peroxisome]

2797. H+/K+ Gastric/Non-Gastric P-ATPase And ABC ATPase, EC 3.6.3.10
   ATP [cytosol] + H+ [extracellular] + H2O [cytosol] + K+ [extracellular] + 2 Na+ [cytosol] → ADP [cytosol] + H+ [cytosol] + K+ [cytosol] + 2 Na+ [extracellular] + Pi [cytosol]
   Genes: Atp12a and Atp4b
   Evidence: PMID 2160952, 7900835

2798. Hydroxymethylglutaryl Coenzyme A Reversible Peroxisomal Transport
   HMG-CoA [cytosol] ⇌ HMG-CoA [peroxisome]
   Evidence: PMID 14713247

2799. 4-Hydroxyretinoic Acid Transport, Nuclear
   4-hydroxyretinoic acid [cytosol] ⇌ 4-hydroxyretinoic acid [nucleus]
   Evidence: PMID 1503811

2800. H Transporter, Endoplasmic Reticulum
   H+ [cytosol] ⇌ H+ [endoplasmic reticulum]

2801. H Transporter, Peroxisome
   H+ [cytosol] ⇌ H+ [peroxisome]

2802. Hypoxanthine Faciliated Transport from Lysosome
   hypoxanthine [lysosome] ⇌ hypoxanthine [cytosol]
   Genes: Slc29a3
   Evidence: PMID 12838422, 15701636, 2925670

2803. MAR04848
   hypoxanthine [cytosol] ⇌ hypoxanthine [extracellular]
   Genes: Slc29a2
   Evidence: PMID 12838422, 168203, 3728675, 8438778, 12006583, 14747464, 16595656, 17187757, 17279066, 6778226, 7479738, 7419607, 1260500

2804. MAR08754
   hypoxanthine [cytosol] → hypoxanthine [peroxisome]

2805. Transport of Inosine, Faciliated, Lysosomal
   inosine [lysosome] ⇌ inosine [cytosol]
   Genes: Slc29a3
   Evidence: PMID 12838422, 15701636, 2925670

2806. MAR04844, EC 2.3.1.85
   adenosine [cytosol] + inosine [extracellular] ⇌ adenosine [extracellular] + inosine [cytosol]
   Genes: Fasn
   Evidence: PMID 1550832, 8438778

2807. MAR04845
   adenosine [extracellular] + Na+ [extracellular] → adenosine [cytosol] + Na+ [cytosol]
   Genes: Slc28a1 or Slc28a2 or Slc28a2b or Slc28a3
   Evidence: PMID 12856181, 10772724

2808. MAR05032
   adenosine [cytosol] ⇌ adenosine [extracellular]
   Genes: Slc29a1 or Slc29a2 or Slc29a4
   Evidence: PMID 12838422, 12006583, 14747464, 16595656, 17187757, 17279066, 7479738

2809. MAR06355
   adenosine [extracellular] + 2 Na+ [extracellular] → adenosine [cytosol] + 2 Na+ [cytosol]
   Genes: Slc28a3
   Evidence: PMID 12856181

2810. MAR05031
   adenosine [cytosol] ⇌ adenosine [mitochondria]
   Genes: Slc29a1
   Evidence: PMID 12838422, 12006583, 14747464, 16595656, 17187757, 17279066, 7479738

2811. MAR07714
   adenosine [cytosol] ⇌ adenosine [lysosome]
   Genes: Slc29a3

2812. Adenosine Transport Cnt3
   adenosine [extracellular] + H+ [extracellular] ⇌ adenosine [cytosol] + H+ [cytosol]
   Genes: Slc28a3 or Slc29a4

2813. MAR05042
   inosine [cytosol] ⇌ inosine [extracellular]
   Genes: Slc29a1 or Slc29a2
   Evidence: PMID 12838422, 12006583, 14747464, 16595656, 17187757, 17279066, 7479738

2814. MAR06353
   inosine [extracellular] + Na+ [extracellular] → inosine [cytosol] + Na+ [cytosol]
   Genes: Slc28a2 or Slc28a2b or Slc28a3
   Evidence: PMID 12856181, 10772724

2815. MAR08910
   inosine [cytosol] ⇌ inosine [mitochondria]
   Genes: Slc29a1

2816. Inosine Transport in via Proton Symport, Reversible
   H+ [extracellular] + inosine [extracellular] ⇌ H+ [cytosol] + inosine [cytosol]
   Genes: Slc28a3

2817. MAR06357
   inosine [extracellular] + 2 Na+ [extracellular] → inosine [cytosol] + 2 Na+ [cytosol]
   Genes: Slc28a3
   Evidence: PMID 12856181

2818. Isopentenyl Diphosphate Transport, Endoplasmatic Reticulum, EC 5.3.3.2
   isopentenyl-pPP [endoplasmic reticulum] ⇌ isopentenyl-pPP [cytosol]
   Evidence: PMID 11111079

2819. MAR03948
   isopentenyl-pPP [cytosol] ⇌ isopentenyl-pPP [peroxisome]

2820. Lactose Transport from Golgi to Extracellular (Via Vesicle), EC 1.14.13.9
   lactose [Golgi apparatus] → lactose [extracellular]

2821. Lysophosphatidylcholine Transport
   2-lysolecithin pool [extracellular] ⇌ 2-lysolecithin pool [cytosol]
   Evidence: PMID 9430701

2822. Monoacylglycerol 2 Transport, EC 1.2.1.5
   1-acylglycerol-3P pool [extracellular] ⇌ 1-acylglycerol-3P pool [cytosol]
   Evidence: PMID 10344773

2823. Sodium Transport (Uniport)
   Na+ [extracellular] ⇌ Na+ [cytosol]
   Genes: (Scnn1a and Scnn1b and Scnn1g) or Hcn1 or Hcn4 or Nalcn or Scn10a or Scn11a or Scn1a or Scn2a or Scn3a or Scn4a or Scn5a or Scn7a or Scn8a or Scn9a or Tpcn1 or Tpcn2
   Evidence: PMID 10893432, 11024018, 11034615, 12679487, 12748858, 1372904, 15546855, 2490366, 7537337, 7789985, 8063771, 8559252, 8806637, 9341168, 22573384, 26772908

2824. Sodium/Ammonium Proton Antiporter
   Na+ [cytosol] + NH4+ [extracellular] ⇌ Na+ [extracellular] + NH4+ [cytosol]
   Genes: Slc9a1 or Slc9a2 or Slc9a3
   Evidence: PMID 10444453, 12845533, 2536298, 2581505, 7631746, 8199403, 8595899

2825. Transport of Ammonium ion via Proton Antiport, EC 2.7.4.6
   H+ [extracellular] + NH4+ [cytosol] ⇌ H+ [cytosol] + NH4+ [extracellular]
   Genes: Rhag or Rhbg
   Evidence: PMID 10444453, 11024028, 12920597, 1417776, 14966114, 15284342, 8595899

2826. Transport of Ammonium ion, Nuclear
   NH4+ [cytosol] ⇌ NH4+ [nucleus]

2827. Transport of Ammonium ion, Peroxisomal, EC 2.7.4.6
   NH4+ [cytosol] ⇌ NH4+ [peroxisome]

2828. Fatty Acid Intracellular Transport
   octanoyl-CoA [cytosol] ⇌ octanoyl-CoA [peroxisome]

2829. 4-Oxo-Retinoic Acid Transport, Nuclear
   4-oxo-13-cis-retinoate [cytosol] ⇌ 4-oxo-13-cis-retinoate [nucleus]
   Evidence: PMID 1503811

2830. 13-Cis-4-Oxo-Retinoic Acid Transport, Nuclear
   13-cis-oxo-retinoate [cytosol] ⇌ 13-cis-oxo-retinoate [nucleus]
   Evidence: PMID 1503811

2831. Oxalate Transport Out of Peroxisome, EC 4.1.1.23
   oxalate [peroxisome] → oxalate [cytosol]
   Evidence: PMID 15240345

2832. Phosphatidate Scramblase
   phosphatidate-LD-TAG pool [cytosol] ⇌ phosphatidate-LD-TAG pool [endoplasmic reticulum]
   Evidence: PMID 10856717

2833. Phosphatidate Scramblase
   phosphatidate-LD-TAG pool [cytosol] ⇌ phosphatidate-LD-TAG pool [Golgi apparatus]
   Evidence: PMID 10856717

2834. Phosphatidate Transport, Nuclear
   phosphatidate-LD-TAG pool [cytosol] ⇌ phosphatidate-LD-TAG pool [nucleus]

2835. Phosphatidylcholine Flippase, EC 3.6.3.1
   ATP [cytosol] + H2O [cytosol] + PC-LD pool [mitochondria] → ADP [cytosol] + H+ [cytosol] + PC-LD pool [cytosol] + Pi [cytosol]
   Genes: Atp10a
   Evidence: PMID 10856717, 11353404

2836. MAR00476
   ATP [cytosol] + H2O [cytosol] + PC-LD pool [cytosol] → ADP [cytosol] + H+ [cytosol] + PC-LD pool [extracellular] + Pi [cytosol]
   Genes: Abca1 or Abcb4
   Evidence: PMID 16858612

2837. MAR00734
   PC-LD pool [cytosol] ⇌ PC-LD pool [Golgi apparatus]

2838. Transport of Phosphatidylcholine
   PC-LD pool [cytosol] → PC-LD pool [extracellular]
   Note: https://books.google.se/books/about/Advanced_Nutrition_and_Human_Metabolism.html?id=6CBrPX8oIX8C Sareen S. Gropper, jack L. Smith, James L. Groff (2009) Wadaworth cengage learning, Advanced nutrition and human metabolism, 5th edition, page 142-148.

2839. Phosphatidylcholine Scramblase
   PC-LD pool [cytosol] ⇌ PC-LD pool [nucleus]

2840. Phosphate Transport, Endoplasmic Reticulum
   Pi [endoplasmic reticulum] ⇌ Pi [cytosol]
   Genes: Slc37a4
   Evidence: PMID 11879177

2841. Phosphate Transporter, Peroxisome, EC 2.4.1.198
   Pi [cytosol] ⇌ Pi [peroxisome]

2842. Transport of Pristanal, Peroxisomal
   2(S)-pristanal [peroxisome] ⇌ 2(S)-pristanal [cytosol]

2843. Transport of Pristanic Acid, Peroxisomal, EC 1.13.11.27
   pristanic acid [peroxisome] ⇌ pristanic acid [cytosol]

2844. Transport (ATP-Dependent) into Extracellular Space
   ATP [cytosol] + H2O [cytosol] + pristanic acid [cytosol] → ADP [cytosol] + H+ [cytosol] + Pi [cytosol] + pristanic acid [extracellular]
   Evidence: PMID 9831619, 5555776, 23104810

2845. Pyridoxamine 5'-Phosphate Transport via Diffusion, Mitochondrial
   pyridoxamine-phosphate [cytosol] ⇌ pyridoxamine-phosphate [mitochondria]
   Evidence: PMID 6263901, 7174673

2846. Pyridoxal 5'-Phosphate Transport via Diffusion, Mitochondrial
   pyridoxal-phosphate [cytosol] ⇌ pyridoxal-phosphate [mitochondria]
   Evidence: PMID 6263901, 7174673

2847. 13-Cis-Retinoic Acid Transport, Nuclear, EC 2.4.2.2
   13-cis-retinoate [cytosol] ⇌ 13-cis-retinoate [nucleus]
   Evidence: PMID 1503811

2848. Fatty Acid Retinol Efflux
   retinyl-ester [cytosol] → retinyl-ester [extracellular]
   Evidence: PMID 1503811

2849. Fatty Acid Retinol Efflux (9-Cis)
   Fatty Acid 9-Cis-Retinol [cytosol] → Fatty Acid 9-Cis-Retinol [extracellular]
   Evidence: PMID 1503811

2850. Ser/Thr Transport (from Golgi to Lysosome)
   Protein-Linked Serine Or Threonine Residue (O-Glycosylation Site) [Golgi apparatus] ⇌ Protein-Linked Serine Or Threonine Residue (O-Glycosylation Site) [lysosome]
   Evidence: PMID 10811962, 11161786

2851. Thiamine Diphosphate Transport in via Anion Antiport, Mitochondria
   2 H2O [mitochondria] + thiamin-PP [cytosol] → 2 H2O [cytosol] + thiamin-PP [mitochondria]
   Evidence: PMID 12014993

2852. Thiamine Triphosphate Transport in via Anion Antiport
   3 H2O [extracellular] + thiamin-PPP [cytosol] → 3 H2O [cytosol] + thiamin-PPP [extracellular]
   Genes: Slc19a1
   Evidence: PMID 10542220, 14770311

2853. Fatty Acid Intracellular Transport
   (5Z,8Z,11Z,14Z,17Z)-eicosapentaenoyl-CoA [cytosol] ⇌ (5Z,8Z,11Z,14Z,17Z)-eicosapentaenoyl-CoA [peroxisome]

2854. 27 Hydroxy Cholesterol Transport
   26-hydroxycholesterol [endoplasmic reticulum] ⇌ 26-hydroxycholesterol [mitochondria]

2855. Transport of 26-Hydroxycholesterol, Intracellular
   26-hydroxycholesterol [mitochondria] ⇌ 26-hydroxycholesterol [cytosol]

2856. Transport of 26-Hydroxycholesterol, Extracellular Space, within Lipoproteins
   26-hydroxycholesterol [cytosol] → 26-hydroxycholesterol [extracellular]
   Evidence: PMID 10998465

2857. Lipid, Flip-Flop Intracellular Transport
   5beta-cholestane-3alpha,7alpha-diol [cytosol] ⇌ 5beta-cholestane-3alpha,7alpha-diol [endoplasmic reticulum]
   Evidence: PMID 12840657

2858. Lipid, Flip-Flop Intracellular Transport
   7alpha,12alpha-dihydroxycholest-4-en-3-one [mitochondria] ⇌ 7alpha,12alpha-dihydroxycholest-4-en-3-one [endoplasmic reticulum]
   Evidence: PMID 12840657

2859. MAR01592
   7alpha,12alpha-dihydroxycholest-4-en-3-one [endoplasmic reticulum] + ATP [endoplasmic reticulum] + H2O [endoplasmic reticulum] → 7alpha,12alpha-dihydroxycholest-4-en-3-one [cytosol] + ADP [endoplasmic reticulum] + H+ [endoplasmic reticulum] + Pi [endoplasmic reticulum]
   Evidence: PMID 12543708

2860. MAR01593
   7alpha,12alpha-dihydroxycholest-4-en-3-one [cytosol] ⇌ 7alpha,12alpha-dihydroxycholest-4-en-3-one [endoplasmic reticulum]
   Evidence: PMID 12543708

2861. Transport of 7Alpha, 12Alpha-Dihydroxycholest-4-En-3-One, Active Transport
   7alpha,12alpha-dihydroxycholest-4-en-3-one [cytosol] + ATP [cytosol] + H2O [cytosol] → ADP [cytosol] + H+ [cytosol] + Pi [cytosol] + 7alpha,12alpha-dihydroxycholest-4-en-3-one [extracellular]
   Genes: Abcb11 or Abcc3
   Evidence: PMID 19498215

2862. Cholesterol Ester Transporter
   cholesterol-ester pool [extracellular] ⇌ cholesterol-ester pool [cytosol]
   Evidence: PMID 12840657

2863. Cholesterol Ester Transporter
   Cholesterol Ester [extracellular] ⇌ Cholesterol Ester [cytosol]
   Evidence: PMID 12840657

2864. 24 Trihydroxy Cholesterol Transport, EC 6.2.1.7
   cholest-5-ene-3beta,7alpha,24(S)-triol [endoplasmic reticulum] ⇌ cholest-5-ene-3beta,7alpha,24(S)-triol [cytosol]

2865. 24 Trihydroxy Cholesterol Transport, EC 6.2.1.7
   cholest-5-ene-3beta,7alpha,24(S)-triol [cytosol] ⇌ cholest-5-ene-3beta,7alpha,24(S)-triol [extracellular]

2866. 25 Trihydroxy Cholesterol Transport, EC 6.2.1.7
   cholest-5-ene-3beta,7alpha,25-triol [endoplasmic reticulum] ⇌ cholest-5-ene-3beta,7alpha,25-triol [cytosol]

2867. 25 Trihydroxy Cholesterol Transport, EC 6.2.1.7
   cholest-5-ene-3beta,7alpha,25-triol [cytosol] ⇌ cholest-5-ene-3beta,7alpha,25-triol [extracellular]

2868. 27 Trihydroxy Cholesterol Transport
   cholest-5-ene-3beta,7alpha,27-triol [endoplasmic reticulum] ⇌ cholest-5-ene-3beta,7alpha,27-triol [cytosol]

2869. 27 Trihydroxy Cholesterol Transport
   cholest-5-ene-3beta,7alpha,27-triol [cytosol] ⇌ cholest-5-ene-3beta,7alpha,27-triol [extracellular]

2870. Transport Reaction
   arachidonate [lysosome] → arachidonate [endoplasmic reticulum]
   Evidence: PMID 11023036, 12739169, 12856180, 12883891, 1554704, 18021224, 4553030, 793184, 8725559, 8781017

2871. Transport Reaction
   palmitate [lysosome] → palmitate [endoplasmic reticulum]
   Evidence: PMID 11023036, 12739169, 12856180, 12883891, 1554704, 18021224, 4553030, 793184, 8725559, 8781017

2872. Solute Carrier Family 27 (Fatty Acid Transporter), Member 5 Tcdb:4.C.1.1.5 Tcdb:4.C.1.1.8
   stearidonic acid [lysosome] → stearidonic acid [endoplasmic reticulum]
   Genes: Slc27a5
   Evidence: PMID 11023036, 12739169, 12856180, 12883891, 1554704, 18021224, 4553030, 793184, 8725559, 8781017

2873. Vesicular Transport
   linoleate [lysosome] → linoleate [endoplasmic reticulum]
   Evidence: PMID 11023036, 12739169, 12856180, 12883891, 1554704, 18021224, 4553030, 793184, 8725559, 8781017

2874. Postulated Transport Reaction
   lanosterol [endoplasmic reticulum] → lanosterol [peroxisome]
   Evidence: PMID 11023036, 12739169, 12856180, 12883891, 1554704, 18021224, 4553030, 793184, 8725559, 8781017

2875. Postulated Transport Reaction
   choloyl-CoA [endoplasmic reticulum] ⇌ choloyl-CoA [cytosol]
   Evidence: PMID 10884298, 6469982

2876. Postulated Transport Reaction
   25(R)DHCA-CoA [endoplasmic reticulum] + ATP [endoplasmic reticulum] + H2O [endoplasmic reticulum] → 25(R)DHCA-CoA [peroxisome] + ADP [endoplasmic reticulum] + H+ [endoplasmic reticulum] + Pi [endoplasmic reticulum]
   Evidence: PMID 12543708, 17034878

2877. Vesicular Transport
   ATP [peroxisome] + H2O [peroxisome] + taurocholate [peroxisome] → ADP [peroxisome] + H+ [peroxisome] + Pi [peroxisome] + taurocholate [extracellular]
   Evidence: PMID 12663868, 14716480, 15209530, 15297262, 1599411, 17416343, 9068608

2878. Postulated Transport Reaction
   3alpha,7alpha-dihydroxy-5beta-cholest-24-enoyl-CoA [mitochondria] ⇌ 3alpha,7alpha-dihydroxy-5beta-cholest-24-enoyl-CoA [cytosol]
   Evidence: PMID 10884298, 6469982

2879. Vesicular Transport
   ATP [peroxisome] + H2O [peroxisome] + taurochenodeoxycholate [peroxisome] → ADP [peroxisome] + H+ [peroxisome] + Pi [peroxisome] + taurochenodeoxycholate [extracellular]
   Evidence: PMID 15297262, 17416343

2880. Vesicular Transport, EC 3.1.1.13
   gamma-linolenate [lysosome] → gamma-linolenate [endoplasmic reticulum]
   Evidence: PMID 11023036, 12739169, 12856180, 12883891, 1554704, 18021224, 4553030, 793184, 8725559, 8781017

2881. Vesicular Transport, EC 3.1.1.13
   oleate [lysosome] → oleate [endoplasmic reticulum]
   Evidence: PMID 11023036, 12739169, 12856180, 12883891, 1554704, 18021224, 4553030, 793184, 8725559, 8781017

2882. Vesicular Transport, EC 3.1.1.13
   palmitolate [lysosome] → palmitolate [endoplasmic reticulum]
   Evidence: PMID 11023036, 12739169, 12856180, 12883891, 1554704, 18021224, 4553030, 793184, 8725559, 8781017

2883. Vesicular Transport
   linolenate [lysosome] → linolenate [endoplasmic reticulum]
   Evidence: PMID 11023036, 12739169, 12856180, 12883891, 1554704, 18021224, 4553030, 793184, 8725559, 8781017

2884. Vesicular Transport
   dihomo-gamma-linolenate [lysosome] → dihomo-gamma-linolenate [endoplasmic reticulum]
   Evidence: PMID 11023036, 12739169, 12856180, 12883891, 1554704, 18021224, 4553030, 793184, 8725559, 8781017

2885. Free Diffusion, EC 4.2.1.1
   formaldehyde [extracellular] ⇌ formaldehyde [cytosol]
   Evidence: PMID 10938543, 11493685, 12713833, 12747791, 14640555, 17259996, 17504134, 17826101, 7011879, 7672338

2886. MAR08532
   formaldehyde [cytosol] ⇌ formaldehyde [mitochondria]

2887. MAR03867
   formaldehyde [cytosol] ⇌ formaldehyde [peroxisome]

2888. MAR08531
   formaldehyde [cytosol] ⇌ formaldehyde [lysosome]

2889. Facilitated Diffusion, EC 4.2.1.1
   Pi [cytosol] → Pi [extracellular]
   Genes: Xpr1
   Evidence: PMID 10938543, 11493685, 12713833, 12747791, 14640555, 17259996, 17504134, 17826101, 7011879, 7672338

2890. Active Transport, EC 3.4.19.9
   thioredoxin [cytosol] → thioredoxin [mitochondria]
   Evidence: PMID 12930836, 16288981, 911815

2891. Postulated Transport Reaction, EC 2.3.1.86
   palmitoleoyl-CoA [cytosol] ⇌ palmitoleoyl-CoA [mitochondria]

2892. Utilized Transport, EC 1.8.1.9
   GSH [cytosol] → GSH [extracellular]
   Evidence: PMID 15845416

2893. ATP-Binding Cassette (ABC) Tcdb:3.A.1.211.1, EC 1.3.1.27
   ATP [cytosol] + H2O [cytosol] + Gm4-Pool [cytosol] → ADP [cytosol] + H+ [cytosol] + Pi [cytosol] + Gm4-Pool [extracellular]
   Genes: Abca1
   Evidence: PMID 16858612

2894. Utilized Transport
   gamma-linolenoyl-CoA [cytosol] ⇌ gamma-linolenoyl-CoA [endoplasmic reticulum]
   Evidence: PMID 10049700, 10574970, 11389679, 11557028, 11564694, 12824232, 12930836, 14574404, 16288981, 911815

2895. Utilized Transport
   dihomo-gamma-linolenoyl-CoA [cytosol] ⇌ dihomo-gamma-linolenoyl-CoA [endoplasmic reticulum]
   Evidence: PMID 10049700, 10574970, 11389679, 11557028, 11564694, 12824232, 12930836, 14574404, 16288981, 911815

2896. Transport of Acetylcarnitine from Peroxisomes to Cytosol
   O-acetylcarnitine [peroxisome] ⇌ O-acetylcarnitine [cytosol]
   Genes: Slc25a20
   Evidence: PMID 10486279, 11257506

2897. O-Acetylcarnintine Transport into Mitochondria via Diffusion, EC 3.1.3.2
   O-acetylcarnitine [cytosol] ⇌ O-acetylcarnitine [mitochondria]
   Genes: Slc25a20
   Evidence: PMID 14598172, 977593

2898. Transport of O-Acetylcarnitine
   Na+ [cytosol] + O-acetylcarnitine [cytosol] ⇌ Na+ [extracellular] + O-acetylcarnitine [extracellular]
   Genes: Slc22a5

2899. Transport of Acetyl Carnitine
   O-acetylcarnitine [extracellular] ⇌ O-acetylcarnitine [cytosol]

2900. Transport of Dimethylnonanoylcarnitine from Peroxisomes to Cytosol
   4,8-dimethylnonanoylcarnitine [peroxisome] ⇌ 4,8-dimethylnonanoylcarnitine [cytosol]
   Genes: Slc25a20
   Evidence: PMID 11001805, 10486279, 11257506

2901. Transport of Docosapentenoylcoa into Peroxisomes.
   (4Z,7Z,10Z,13Z,16Z)-docosapentaenoyl-CoA [cytosol] + ATP [cytosol] + H2O [cytosol] → (4Z,7Z,10Z,13Z,16Z)-docosapentaenoyl-CoA [peroxisome] + ADP [cytosol] + H+ [cytosol] + Pi [cytosol]
   Genes: Abcd1 and Abcd2
   Evidence: PMID 18854420

2902. Transport of 13-Docosenoylcoa into Peroxisomes
   ATP [cytosol] + H2O [cytosol] + 13-Docosenoyl Coenzyme A [cytosol] → ADP [cytosol] + H+ [cytosol] + Pi [cytosol] + 13-Docosenoyl Coenzyme A [peroxisome]
   Genes: Abcd1 and Abcd2
   Evidence: PMID 18854420

2903. Transport of Behenoylcoa into Peroxisomes
   ATP [cytosol] + docosanoyl-CoA [cytosol] + H2O [cytosol] → ADP [cytosol] + docosanoyl-CoA [peroxisome] + H+ [cytosol] + Pi [cytosol]
   Genes: Abcd1 and Abcd2
   Evidence: PMID 18854420

2904. Transport of Nervonylcoa into Peroxisomes
   (15Z)-tetracosenoyl-CoA [cytosol] + ATP [cytosol] + H2O [cytosol] → (15Z)-tetracosenoyl-CoA [peroxisome] + ADP [cytosol] + H+ [cytosol] + Pi [cytosol]
   Genes: Abcd1 and Abcd2
   Evidence: PMID 18854420

2905. Transport of Phytanoylcoa from Cytosol to Peroxisomes.
   ATP [cytosol] + H2O [cytosol] + phytanoyl-CoA [cytosol] → ADP [cytosol] + H+ [cytosol] + phytanoyl-CoA [peroxisome] + Pi [cytosol]
   Genes: Abcd3
   Evidence: PMID 11356164

2906. Transport of Stearidonylcoa into Peroxisomes.
   (6Z,9Z,12Z,15Z)-octadecatetraenoyl-CoA [cytosol] + ATP [cytosol] + H2O [cytosol] → ADP [cytosol] + H+ [cytosol] + Pi [cytosol] + (6Z,9Z,12Z,15Z)-octadecatetraenoyl-CoA [peroxisome]
   Genes: Abcd1
   Evidence: PMID 17039367

2907. Transport of Alanylalanine by the Apical Pept1 Amino Acid Transporters
   H+ [extracellular] + D-alanyl-D-alanine [extracellular] → H+ [cytosol] + D-alanyl-D-alanine [cytosol]
   Genes: Slc15a1
   Evidence: PMID 7858848, 14965252, 14977407, 10330047

2908. Transport of L-Carnosine by the Apical Pept1 Amino Acid Transporters
   H+ [extracellular] + carnosine [extracellular] → carnosine [cytosol] + H+ [cytosol]
   Genes: Slc15a1
   Evidence: PMID 7858848, 14965252, 14977407, 10330047

2909. Transport of Carnosine
   carnosine [extracellular] ⇌ carnosine [cytosol]

2910. Transport of L-Carnosine by Hpt3 Or Hpt4 Peptide Transporter
   carnosine [lysosome] → carnosine [cytosol]
   Genes: Slc15a3 or Slc15a4
   Evidence: PMID 16289537, 12905028, 17681807

2911. Transport of Glycyl-Glycine by the Apical Pept1 Amino Acid Transporters
   Glycyl-Glycine [extracellular] → Glycyl-Glycine [cytosol]
   Genes: Slc15a1
   Evidence: PMID 7858848, 14965252, 14977407, 10330047

2912. Transport of Glycylphenylalanine by the Apical Pept1 Amino Acid Transporters
   H+ [extracellular] + Glycyl-Phenylalanine [extracellular] → H+ [cytosol] + Glycyl-Phenylalanine [cytosol]
   Genes: Slc15a1
   Evidence: PMID 7858848, 14965252, 14977407, 10330047

2913. Transport of Glycylsarcosine by the Apical Pept1 Amino Acid Transporters
   H+ [extracellular] + Glycylsarcosine [extracellular] → H+ [cytosol] + Glycylsarcosine [cytosol]
   Genes: Slc15a1
   Evidence: PMID 7858848, 14965252, 14977407, 10330047

2914. Transport of L-Histidine by Hpt3 Or Hpt4 Peptide Transporters
   H+ [lysosome] + histidine [lysosome] → H+ [cytosol] + histidine [cytosol]
   Genes: Slc15a3 or Slc15a4
   Evidence: PMID 16289537, 12905028, 17681807

2915. Transport of 5-HPETE into the Enterocytes
   2 5(S)-HPETE [cytosol] ⇌ 2 5(S)-HPETE [endoplasmic reticulum]
   Genes: Fabp1
   Evidence: PMID 9555061, 18511927, 9054409, 9082452, 19019918
   Note: https://doi.org/doi:10.7282/T3VX0GPX

2916. Transport of Leucylglycine by the Apical Pept1 Amino Acid Transporters
   H+ [extracellular] + Leucyl-Glycine [extracellular] → H+ [cytosol] + Leucyl-Glycine [cytosol]
   Genes: Slc15a1
   Evidence: PMID 7858848, 14965252, 14977407, 10330047

2917. Efflux of Alpha-Tocopherol into the Lyphatics in Chylomicrons
   alpha-tocopherol [cytosol] + ATP [cytosol] + H2O [cytosol] → ADP [cytosol] + alpha-tocopherol [extracellular] + H+ [cytosol] + Pi [cytosol]
   Genes: Abca1
   Evidence: PMID 15213020, 17320165

2918. Transport of 3Aib_D into Mitochondria
   D-3-amino-isobutanoate [cytosol] ⇌ D-3-amino-isobutanoate [mitochondria]
   Note: no transporter could be identified, so diffusion is assumed.

2919. Diffusion of S-Adenosyl-L-Homocysteine
   SAH [mitochondria] ⇌ SAH [cytosol]
   Evidence: PMID 8283303

2920. Transport of Q10
   ubiquinone [extracellular] ⇌ ubiquinone [cytosol]

2921. Transport of dATP into Mitochondria
   dATP [cytosol] → dATP [mitochondria]
   Evidence: PMID 16816105, 17403938

2922. Transport of Dihydroxyacetone Phosphate into Cytosol
   DHAP [mitochondria] → DHAP [cytosol]

2923. MAR04393
   DHAP [cytosol] ⇌ DHAP [peroxisome]
   Evidence: PMID 17045662

2924. Transport of Dihydroxyacetone Phosphate
   DHAP [extracellular] ⇌ DHAP [cytosol]

2925. Acid Phosphatase (FMN), Extracellular
   H2O + FMN → Pi + riboflavin  (extracellular)
   Genes: Akp3 or Alpi

Subsystem: Transport reactions